AGORA 1.03 Kocuria rhizophila DC2201: Reactions with no subsystem
Organism: Kocuria rhizophila DC2201
15 reactions and 16 genes.

- ADP [cytosol] + 4 H+ [extracellular space] + phosphate [cytosol] => ATP [cytosol] + H2O [cytosol] + 3 H+ [cytosol]. ATP synthase (four protons for one ATP), encoded by 378753.3.peg.942 and 378753.3.peg.943 and 378753.3.peg.944 and 378753.3.peg.945 and 378753.3.peg.946 and 378753.3.peg.947 and 378753.3.peg.948 and 378753.3.peg.949.
- 2 H+ [cytosol] + 0.5 O2 [cytosol] + Ubiquinol-8 [cytosol] => H2O [cytosol] + 2 H+ [extracellular space] + Ubiquinone-8 [cytosol]. cytochrome oxidase bd (ubiquinol-8: 2 protons), encoded by 378753.3.peg.1253 and 378753.3.peg.1254 and 378753.3.peg.1255.
- Formate [cytosol] + 3 H+ [cytosol] + Ubiquinone-8 [cytosol] => CO2 [cytosol] + 2 H+ [extracellular space] + Ubiquinol-8 [cytosol]. formate dehydrogenase (quinone-8: 2 protons) (EC 1.2.2.1), encoded by g.1142.peg.2191 and g.1142.peg.2341 and unknown genes.
- Reduced FMN + Isethionic acid + O2 => FMN + glycolaldehyde + H2O + H+ + Sulfite in the cytosol. FMNH2-dependent monooxygenase (EC 1.14.14.5), encoded by g.1142.peg.690.
- Reduced FMN + methanesulfonate + O2 => formaldehyde + FMN + H2O + H+ + Sulfite in the cytosol. FMNH2-dependent monooxygenase (methanesulfonate) (EC 1.14.14.34, 1.14.14.5, 1.14.14.), encoded by g.1142.peg.690.
- ethanesulfonate + Reduced FMN + O2 => acetaldehyde + FMN + H2O + H+ + Sulfite in the cytosol. FMNH2-dependent monooxygenase (ethanesulfonate), encoded by g.1142.peg.690.
- butanesulfonate + Reduced FMN + O2 => Butanal + FMN + H2O + H+ + Sulfite in the cytosol. FMNH2-dependent monooxygenase (butanesulfonate) (EC 1.14.14.5), encoded by g.1142.peg.690.
- Reduced FMN + hexanesulfonate + O2 => FMN + H2O + H+ + hexanal + Sulfite in the cytosol. FMN-dependent monooxygenase (hexanesulfonate), encoded by g.1142.peg.690.
- Reduced FMN + O2 + sulfoacetate => FMN + glyoxylate + H2O + H+ + Sulfite in the cytosol. FMNH2-dependent monooxygenase (sulfoacetate), encoded by g.1142.peg.690.
- Reduced ferredoxin + NADP+ <=> Oxidized ferredoxin + H+ + NADPH in the cytosol. ferredoxin oxidoreductase, encoded by g.1142.peg.137.
- H+ + NADH + Ubiquinone-8 => NAD+ + Ubiquinol-8 in the cytosol. NADH dehydrogenase (ubiquinone-8 ), encoded by g.1142.peg.385.
- 2-Demethylmenaquinone 8 + H+ + NADH => 2-Demethylmenaquinol 8 + NAD+ in the cytosol. NADH dehydrogenase (demethylmenaquinone-8 & 0 protons), encoded by g.1142.peg.385.
- 2 H+ [cytosol] + Menaquinol 8 [cytosol] + 0.5 O2 [cytosol] => H2O [cytosol] + 2 H+ [extracellular space] + Menaquinone 8 [cytosol]. cytochrome oxidase bd (menaquinol-8: 2 protons), encoded by 378753.3.peg.1253 and 378753.3.peg.1254 and 378753.3.peg.1255.
- H+ + Menaquinone 8 + NADH => Menaquinol 8 + NAD+ in the cytosol. NADH dehydrogenase (menaquinone-8 & 0 protons), encoded by g.1142.peg.385.
- 0.0030965 10-Formyltetrahydrofolate + 0.0030965 2-Demethylmenaquinone 8 + 0.0030965 5-Methyltetrahydrofolate + 0.0030965 acyl carrier protein + 0.025011 Peptidoglycan polymer (n subunits) + 0.0030965 Adenosylcobalamin + 0.42793 L-alanine + 0.0030965 S-Adenosyl-L-methionine + 0.2467 L-argininium(1+) + 0.20083 L-asparagine + 0.20083 L-aspartate(1-) + 40.1102 ATP + 0.0030965 calcium(2+) + 0.0030965 Chloride + 0.010648 cardiolipin (tetraoctadecanoyl, n-C18:0) + 0.010648 cardiolipin (14-methyl-hexadecanoyl, anteiso-C17) + 0.010648 cardiolipin (15-methyl-hexadecanoyl, iso-C17) + 0.0030965 CoA + 0.0030965 Co2+ + 0.025011 core oligosaccharide lipid A + 0.084104 CTP + 0.0030965 Cu2+ + 0.076146 L-cysteine + 0.0092375 dATP + 0.022797 dCTP + 0.022797 dGTP + DNA replication + 0.0092375 dTTP + 0.0030965 FAD + 0.0030965 Fe2+ + 0.0030965 Fe3+ + 0.21909 L-glutamine + 0.21909 L-glutamate(1-) + 0.50987 Glycine + 0.0030965 Reduced glutathione + 0.13541 GTP + 35.5403 H2O + 0.079264 L-histidine + 0.2418 L-isoleucine + 0.0030965 potassium + 0.37539 L-leucine + 0.28544 L-lysinium(1+) + 0.1278 L-methionine + 0.0030965 magnesium + 0.0030965 Mn2+ + 0.0030965 Menaquinone 8 + 0.0030965 NAD+ + 0.0030965 NADP+ + 0.010648 phosphatidylethanolamine (dioctadecanoyl, n-C18:0) + 0.010648 Phosphatidylethanolamine (14-methyl-hexadecanoyl, anteiso-C17) + 0.010648 Phosphatidylethanolamine (15-methyl-hexadecanoyl, iso-C17) + 0.010648 Phosphatidylglycerol (dioctadecanoyl, n-C18:0) + 0.010648 Phosphatidylglycerol (14-methyl-hexadecanoyl, anteiso-C17) + 0.010648 Phosphatidylglycerol (15-methyl-hexadecanoyl, iso-C17) + 0.15452 L-phenylalanine + 0.0030965 Protoheme + 0.18435 L-proline + Protein biosynthesis + 0.0030965 Putrescine + 0.0030965 Pyridoxal 5-phosphate + 0.0030965 Ubiquinone-8 + 0.0030965 Riboflavin + RNA transcription + 0.17946 L-serine + 0.0030965 Siroheme + 0.0030965 sulfate + 0.0030965 Spermidine + 0.0030965 5,6,7,8-Tetrahydrofolate + 0.0030965 Thiamine diphosphate + 0.21107 L-threonine + 0.047202 L-tryptophan + 0.12068 L-tyrosine + 0.025011 Undecaprenyl diphosphate + 0.090832 UTP + 0.35223 L-valine + 0.0030965 Zinc => 0.025011 Peptidoglycan polymer (n-1 subunits) + 40 ADP + 0.0030965 apoprotein + Produced biomass + 0.0030965 Cobinamide + 0.0030965 5,6-Dimethylbenzimidazole + 40 H+ + 39.9969 phosphate + 0.48459 Diphosphate in the cytosol. biomass514, no gene assigned.